# Cardiolipin Biosynthesis CL(14:0/a-17:0/a-21:0/i-24:0) (PW204520)

Organism: Homo sapiens
Category: Metabolic

## Description
Cardiolipin (CL) is an important component of the inner mitochondrial membrane where it constitutes about 20% of the total lipid composition. It is essential for the optimal function of numerous enzymes that are involved in mitochondrial energy metabolism (Wikipedia). Cardiolipin biosynthesis occurs mainly in the mitochondria, but there also exists an alternative synthesis route for CDP-diacylglycerol that takes place in the endoplasmic reticulum. This second route may supplement this pathway. All membrane-localized enzymes are coloured dark green in the image. First, dihydroxyacetone phosphate (or glycerone phosphate) from glycolysis is used by the cytosolic enzyme glycerol-3-phosphate dehydrogenase [NAD(+)] to synthesize sn-glycerol 3-phosphate. Second, the mitochondrial outer membrane enzyme glycerol-3-phosphate acyltransferase esterifies an acyl-group to the sn-1 position of sn-glycerol 3-phosphate to form 1-acyl-sn-glycerol 3-phosphate (lysophosphatidic acid or LPA). Third, the enzyme 1-acyl-sn-glycerol-3-phosphate acyltransferase converts LPA into phosphatidic acid (PA or 1,2-diacyl-sn-glycerol 3-phosphate) by esterifying an acyl-group to the sn-2 position of the glycerol backbone. PA is then transferred to the inner mitochondrial membrane to continue cardiolipin synthesis. Fourth, magnesium-dependent phosphatidate cytidylyltransferase catalyzes the conversion of PA into CDP-diacylglycerol. Fifth, CDP-diacylglycerol--glycerol-3-phosphate 3-phosphatidyltransferase synthesizes phosphatidylglycerophosphate (PGP). Sixth, phosphatidylglycerophosphatase and protein-tyrosine phosphatase dephosphorylates PGP to form phosphatidylglycerol (PG). Last, cardiolipin synthase catalyzes the synthesis of cardiolipin by transferring a phosphatidyl group from a second CDP-diacylglycerol to PG. It requires a divalent metal cation cofactor.

## Reactions among these elements
1. Dihydroxyacetone phosphate + NADH => Glycerol 3-phosphate + NAD; catalysed by Glycerol-3-phosphate dehydrogenase [NAD(+)], cytoplasmic (GPD1)
2. Tetradecanoyl-CoA  + Glycerol 3-phosphate => Coenzyme A + LysoPA(14:0/0:0); catalysed by Glycerol-3-phosphate acyltransferase (GPAM), glycerol-3-phosphate acyltransferase

## Proteins
Glycerol-3-phosphate dehydrogenase [NAD(+)], cytoplasmic (GPD1, P21695); 1-Acyl-sn-glycerol-3-phosphate acyltransferase epsilon (AGPAT5, Q9NUQ2); Phosphatidate cytidylyltransferase 2 (CDS2, O95674); CDP-diacylglycerol--glycerol-3-phosphate 3-phosphatidyltransferase, mitochondrial (PGS1, Q32NB8); Phosphatidylglycerophosphatase and protein-tyrosine phosphatase 1 (PTPMT1, Q8WUK0); Cardiolipin synthase (CRLS1, Q9UJA2); Glycerol-3-phosphate acyltransferase

## Genes in the diagram
GPAM

## Metabolites
Anteisoheptadecanoyl-CoA; CDP-DG(a-21:0/i-24:0); Coenzyme A; Cytidine monophosphate; Cytidine triphosphate; Dihydroxyacetone phosphate; Glycerol 3-phosphate; Hydrogen Ion; LysoPA(14:0/0:0); NAD; NADH; PG(16:0/16:0); Phosphate; Pyrophosphate; Tetradecanoyl-CoA ; Water

## References
PMID 16678169, PMID 21173190, PMID 22409430, PMID 16460752